Metabolic pathways - Bacillus cereus FT9 (part 2 of 7)
KEGG pathway bcef01100
Organism: Bacillus cereus FT9 (Prokaryotes > Bacteria > Bacilli > Bacillus)
Projected from a reference pathway through KEGG orthologs, so not all of it need apply to this organism.

GABA (gamma-Aminobutyrate) shunt (module M00027, complete in this genome):
Step 1: L-Glutamate <=> 4-Aminobutanoate. L-Glutamate <=> 4-Aminobutanoate + CO2 (R00261, EC 4.1.1.15). Catalysed by glutamate decarboxylase: BcrFT9_02099.
Step 2: 4-Aminobutanoate <=> Succinate semialdehyde. 4-Aminobutanoate + 2-Oxoglutarate <=> Succinate semialdehyde + L-Glutamate (R01648, EC 2.6.1.19). Catalysed by 4-aminobutyrate aminotransferase / (S)-3-amino-2-methylpropionate transaminase / 5-aminovalerate transaminase: BcrFT9_00327.
Step 3: Succinate semialdehyde <=> Succinate. Succinate semialdehyde + NAD+ + H2O <=> Succinate + NADH + H+ (R00713, EC 1.2.1.16). Catalysed by succinate-semialdehyde dehydrogenase / glutarate-semialdehyde dehydrogenase: BcrFT9_00328. Alternatively: Succinate semialdehyde + NADP+ + H2O <=> Succinate + NADPH + H+ (R00714, EC 1.2.1.16, 1.2.1.79). Catalysed by succinate-semialdehyde dehydrogenase / glutarate-semialdehyde dehydrogenase: BcrFT9_00328.

Adenine ribonucleotide biosynthesis, IMP => ADP,ATP (module M00049, complete in this genome):
Step 1: IMP <=> N6-(1,2-Dicarboxyethyl)-AMP. GTP + IMP + L-Aspartate <=> GDP + Orthophosphate + N6-(1,2-Dicarboxyethyl)-AMP (R01135, EC 6.3.4.4). Catalysed by adenylosuccinate synthase: BcrFT9_04403.
Step 2: N6-(1,2-Dicarboxyethyl)-AMP <=> AMP. N6-(1,2-Dicarboxyethyl)-AMP <=> Fumarate + AMP (R01083, EC 4.3.2.2). Catalysed by adenylosuccinate lyase: BcrFT9_00304.
Step 3: AMP <=> ADP. ATP + AMP <=> 2 ADP (R00127, EC 2.7.4.3). Catalysed by adenylate kinase: BcrFT9_00135.
Step 4: ADP <=> ATP. ATP + NDP <=> ADP + Nucleoside triphosphate (R00331, EC 2.7.4.6). Catalysed by nucleoside-diphosphate kinase: BcrFT9_01290.

Polyamine biosynthesis, arginine => agmatine => putrescine => spermidine (module M00133, complete in this genome):
Step 1: L-Arginine <=> Agmatine. L-Arginine <=> Agmatine + CO2 (R00566, EC 4.1.1.19). Catalysed by arginine decarboxylase: BcrFT9_03076.
Step 2: Agmatine <=> Putrescine. Agmatine + H2O <=> Putrescine + Urea (R01157, EC 3.5.3.11). Catalysed by agmatinase: BcrFT9_04312.
Step 3: New starting compound: S-Adenosyl-L-methionine <=> S-Adenosylmethioninamine. S-Adenosyl-L-methionine + H+ <=> S-Adenosylmethioninamine + CO2 (R00178, EC 4.1.1.50). Catalysed by S-adenosylmethionine decarboxylase: BcrFT9_03629.
Step 4: S-Adenosylmethioninamine + Putrescine <=> Spermidine. S-Adenosylmethioninamine + Putrescine <=> 5'-Methylthioadenosine + Spermidine (R01920, EC 2.5.1.16). Catalysed by spermidine synthase: BcrFT9_04313.

Leucine biosynthesis, 2-oxoisovalerate => 2-oxoisocaproate (module M00432, complete in this genome):
Step 1: 3-Methyl-2-oxobutanoic acid + Acetyl-CoA <=> alpha-Isopropylmalate. alpha-Isopropylmalate + CoA <=> Acetyl-CoA + 3-Methyl-2-oxobutanoic acid + H2O (R01213, EC 2.3.3.13). Catalysed by 2-isopropylmalate synthase: BcrFT9_01185.
Step 2: alpha-Isopropylmalate => (2R,3S)-3-Isopropylmalate. alpha-Isopropylmalate <=> 2-Isopropylmaleate + H2O (R03968, EC 4.2.1.33). Catalysed by 3-isopropylmalate/(R)-2-methylmalate dehydratase large subunit: BcrFT9_01187; 3-isopropylmalate/(R)-2-methylmalate dehydratase small subunit: BcrFT9_01188. Then: (2R,3S)-3-Isopropylmalate <=> 2-Isopropylmaleate + H2O (R04001, EC 4.2.1.33). Catalysed by 3-isopropylmalate/(R)-2-methylmalate dehydratase large subunit: BcrFT9_01187; 3-isopropylmalate/(R)-2-methylmalate dehydratase small subunit: BcrFT9_01188.
Step 3: (2R,3S)-3-Isopropylmalate <=> 4-Methyl-2-oxopentanoate. (2R,3S)-3-Isopropylmalate + NAD+ <=> (2S)-2-Isopropyl-3-oxosuccinate + NADH + H+ (R04426, EC 1.1.1.85). Catalysed by 3-isopropylmalate dehydrogenase: BcrFT9_01186. Then: 4-Methyl-2-oxopentanoate + CO2 <=> (2S)-2-Isopropyl-3-oxosuccinate (R01652). Non-enzymatic.

Glycogen biosynthesis, glucose-1P => glycogen/starch (module M00854, complete in this genome):
Step 1: D-Glucose 1-phosphate <=> UDP-glucose. UTP + D-Glucose 1-phosphate <=> Diphosphate + UDP-glucose (R00289, EC 2.7.7.9). Catalysed by UTP--glucose-1-phosphate uridylyltransferase: BcrFT9_03927, BcrFT9_04225.
Step 2: UDP-glucose <=> Amylose. Reaction R00292. No gene is listed for this step.
Step 3: From the substrate of step 1: D-Glucose 1-phosphate <=> ADP-glucose. ATP + D-Glucose 1-phosphate <=> Diphosphate + ADP-glucose (R00948, EC 2.7.7.27). Catalysed by glucose-1-phosphate adenylyltransferase: BcrFT9_03874, BcrFT9_03875.
Step 4: ADP-glucose <=> Amylose. ADP-glucose + Amylose <=> ADP + Amylose (R02421, EC 2.4.1.21). Catalysed by starch synthase: BcrFT9_03873.
Step 5: Amylose <=> Starch (R02110, EC 2.4.1.18). Catalysed by 1,4-alpha-glucan branching enzyme: BcrFT9_03876.

Proline metabolism (module M00972, complete in this genome):
Step 1: L-Ornithine <=> L-Glutamate 5-semialdehyde. L-Ornithine + 2-Oxoglutarate <=> L-Glutamate 5-semialdehyde + L-Glutamate (R00667, EC 2.6.1.13). Catalysed by ornithine--oxo-acid transaminase: BcrFT9_00989.
Step 2: L-Glutamate 5-semialdehyde <=> (S)-1-Pyrroline-5-carboxylate. L-Glutamate 5-semialdehyde <=> (S)-1-Pyrroline-5-carboxylate + H2O (R03314). Non-enzymatic.
Step 3: (S)-1-Pyrroline-5-carboxylate <=> L-Proline. L-Proline + NAD+ <=> (S)-1-Pyrroline-5-carboxylate + NADH + H+ (R01248, EC 1.5.1.2). Catalysed by pyrroline-5-carboxylate reductase: BcrFT9_00207, BcrFT9_03241. Alternatively: L-Proline + NADP+ <=> (S)-1-Pyrroline-5-carboxylate + NADPH + H+ (R01251, EC 1.5.1.2). Catalysed by pyrroline-5-carboxylate reductase: BcrFT9_00207, BcrFT9_03241.
Step 4: L-Proline <=> (S)-1-Pyrroline-5-carboxylate. L-Proline + Quinone <=> (S)-1-Pyrroline-5-carboxylate + Hydroquinone (R01253, EC 1.5.5.2). Catalysed by proline dehydrogenase: BcrFT9_04001.

Thiamine salvage pathway, HMP/HET => TMP (module M00899, complete in this genome):
Step 1: 5-(2-Hydroxyethyl)-4-methylthiazole <=> 4-Methyl-5-(2-phosphooxyethyl)thiazole. ATP + 5-(2-Hydroxyethyl)-4-methylthiazole <=> ADP + 4-Methyl-5-(2-phosphooxyethyl)thiazole (R04448, EC 2.7.1.50). Catalysed by hydroxyethylthiazole kinase: BcrFT9_00410.
Step 2: New starting compound: 4-Amino-5-hydroxymethyl-2-methylpyrimidine <=> 4-Amino-2-methyl-5-(phosphooxymethyl)pyrimidine. ATP + 4-Amino-5-hydroxymethyl-2-methylpyrimidine <=> ADP + 4-Amino-2-methyl-5-(phosphooxymethyl)pyrimidine (R03471, EC 2.7.1.49). Catalysed by hydroxymethylpyrimidine/phosphomethylpyrimidine kinase: BcrFT9_00683.
Step 3: 4-Amino-2-methyl-5-(phosphooxymethyl)pyrimidine <=> 4-Amino-5-hydroxymethyl-2-methylpyrimidine diphosphate. ATP + 4-Amino-2-methyl-5-(phosphooxymethyl)pyrimidine <=> ADP + 4-Amino-5-hydroxymethyl-2-methylpyrimidine diphosphate (R04509, EC 2.7.4.7). Catalysed by hydroxymethylpyrimidine/phosphomethylpyrimidine kinase: BcrFT9_00683.
Step 4: 4-Amino-5-hydroxymethyl-2-methylpyrimidine diphosphate + 4-Methyl-5-(2-phosphooxyethyl)thiazole <=> Thiamin monophosphate. 4-Amino-5-hydroxymethyl-2-methylpyrimidine diphosphate + 4-Methyl-5-(2-phosphooxyethyl)thiazole <=> Diphosphate + Thiamin monophosphate (R03223, EC 2.5.1.3). Catalysed by thiamine-phosphate pyrophosphorylase: BcrFT9_00411.

C10-C20 isoprenoid biosynthesis, bacteria (module M00364, complete in this genome):
Step 1: Dimethylallyl diphosphate + Isopentenyl diphosphate <=> Geranyl diphosphate. Dimethylallyl diphosphate + Isopentenyl diphosphate <=> Diphosphate + Geranyl diphosphate (R01658, EC 2.5.1.1). Catalysed by geranylgeranyl diphosphate synthase, type II: BcrFT9_03278.
Step 2: Geranyl diphosphate + Isopentenyl diphosphate <=> trans,trans-Farnesyl diphosphate. Geranyl diphosphate + Isopentenyl diphosphate <=> Diphosphate + trans,trans-Farnesyl diphosphate (R02003, EC 2.5.1.10). Catalysed by geranylgeranyl diphosphate synthase, type II: BcrFT9_03278.
Step 3: trans,trans-Farnesyl diphosphate + Isopentenyl diphosphate <=> Geranylgeranyl diphosphate. trans,trans-Farnesyl diphosphate + Isopentenyl diphosphate <=> Diphosphate + Geranylgeranyl diphosphate (R02061, EC 2.5.1.29). Catalysed by geranylgeranyl diphosphate synthase, type II: BcrFT9_03278.

Pyruvate oxidation, pyruvate => acetyl-CoA (module M00307, complete in this genome):
Step 1: Pyruvate + Thiamin diphosphate => 2-(alpha-Hydroxyethyl)thiamine diphosphate. Pyruvate + Thiamin diphosphate <=> 2-(alpha-Hydroxyethyl)thiamine diphosphate + CO2 (R00014, EC 1.2.4.1, 2.2.1.6). Catalysed by pyruvate dehydrogenase E1 component subunit alpha: BcrFT9_03086; pyruvate dehydrogenase E1 component subunit beta: BcrFT9_03085; acetolactate synthase I/II/III large subunit: BcrFT9_00788; acetolactate synthase I/III small subunit: BcrFT9_01183.
Step 2: 2-(alpha-Hydroxyethyl)thiamine diphosphate + Enzyme N6-(lipoyl)lysine <=> [Dihydrolipoyllysine-residue acetyltransferase] S-acetyldihydrolipoyllysine + Thiamin diphosphate (R03270, EC 1.2.4.1). Catalysed by pyruvate dehydrogenase E1 component subunit alpha: BcrFT9_03086; pyruvate dehydrogenase E1 component subunit beta: BcrFT9_03085.
Step 3: [Dihydrolipoyllysine-residue acetyltransferase] S-acetyldihydrolipoyllysine => Acetyl-CoA + Enzyme N6-(dihydrolipoyl)lysine. Acetyl-CoA + Enzyme N6-(dihydrolipoyl)lysine <=> CoA + [Dihydrolipoyllysine-residue acetyltransferase] S-acetyldihydrolipoyllysine (R02569, EC 2.3.1.12). Catalysed by pyruvate dehydrogenase E2 component (dihydrolipoyllysine-residue acetyltransferase): BcrFT9_02183, BcrFT9_03084.
  Alternative to steps 1-3: Pyruvate <=> Acetyl-CoA. Pyruvate + CoA + NAD+ <=> Acetyl-CoA + CO2 + NADH + H+ (R00209, EC 1.2.1.104). Catalysed by pyruvate dehydrogenase E1 component subunit alpha: BcrFT9_03086; pyruvate dehydrogenase E1 component subunit beta: BcrFT9_03085; dihydrolipoyl dehydrogenase: BcrFT9_02182, BcrFT9_03083, BcrFT9_03263; pyruvate dehydrogenase E2 component (dihydrolipoyllysine-residue acetyltransferase): BcrFT9_02183, BcrFT9_03084. Alternatively: 2 Reduced ferredoxin + Acetyl-CoA + CO2 + 2 H+ <=> 2 Oxidized ferredoxin + Pyruvate + CoA (R01196, EC 1.2.7.11). Catalysed by 2-oxoglutarate/2-oxoacid ferredoxin oxidoreductase subunit alpha: BcrFT9_02903; 2-oxoglutarate/2-oxoacid ferredoxin oxidoreductase subunit beta: BcrFT9_02902.
Step 4: Enzyme N6-(dihydrolipoyl)lysine <=> Enzyme N6-(lipoyl)lysine. Reaction R07618 (BcrFT9_02182, BcrFT9_03083, BcrFT9_03263), as in step 6 of module M00009.

Phosphatidylethanolamine (PE) biosynthesis, PA => PS => PE (module M00093, complete in this genome):
Step 1: Phosphatidate <=> CDP-diacylglycerol. CTP + Phosphatidate <=> Diphosphate + CDP-diacylglycerol (R01799, EC 2.7.7.41). Catalysed by phosphatidate cytidylyltransferase: BcrFT9_02948.
Step 2: CDP-diacylglycerol <=> Phosphatidylserine. CDP-diacylglycerol + L-Serine <=> CMP + Phosphatidylserine (R01800, EC 2.7.8.8). Catalysed by CDP-diacylglycerol---serine O-phosphatidyltransferase: BcrFT9_01200.
Step 3: Phosphatidylserine <=> Phosphatidylethanolamine. Phosphatidylserine <=> Phosphatidylethanolamine + CO2 (R02055, EC 4.1.1.65). Catalysed by phosphatidylserine decarboxylase: BcrFT9_03414.

Lipoic acid biosynthesis, animals and bacteria, octanoyl-ACP => dihydrolipoyl-H => dihydrolipoyl-E2 (module M00883, complete in this genome):
Step 1: Octanoyl-[acp] <=> [Glycine cleavage system H]-N6-octanoyl-L-lysine. Octanoyl-[acp] + Glycine cleavage system H <=> [Glycine cleavage system H]-N6-octanoyl-L-lysine + Acyl-carrier protein (R12428, EC 2.3.1.181). Catalysed by lipoyl(octanoyl) transferase: BcrFT9_03306.
Step 2: [Glycine cleavage system H]-N6-octanoyl-L-lysine <=> Dihydrolipoylprotein. [Glycine cleavage system H]-N6-octanoyl-L-lysine + [Fe-S] cluster scaffold protein carrying a [4Fe-4S]2+ cluster + 2 S-Adenosyl-L-methionine + 2 Reduced [2Fe-2S] ferredoxin + 8 H+ <=> Dihydrolipoylprotein + [Fe-S] cluster scaffold protein + 2 Hydrogen sulfide + 4 Fe2+ + 2 L-Methionine + 2 5'-Deoxyadenosine + 2 Oxidized [2Fe-2S] ferredoxin (R12424, EC 2.8.1.8). Catalysed by lipoyl synthase: BcrFT9_03966.
Step 3: Dihydrolipoylprotein <=> Enzyme N6-(dihydrolipoyl)lysine. Dihydrolipoylprotein + Lipoyl-carrier protein E2 <=> Glycine cleavage system H + Enzyme N6-(dihydrolipoyl)lysine (R12432, EC 2.3.1.204). Catalysed by lipoyl-[GcvH]:protein N-lipoyltransferase: BcrFT9_04324.

Cysteine biosynthesis, serine => cysteine (module M00021, complete in this genome):
Step 1: L-Serine <=> O-Acetyl-L-serine. L-Serine + Acetyl-CoA <=> O-Acetyl-L-serine + CoA (R00586, EC 2.3.1.30). Catalysed by serine O-acetyltransferase: BcrFT9_00095.
Step 2: O-Acetyl-L-serine + Hydrogen sulfide <=> L-Cysteine. O-Acetyl-L-serine + Hydrogen sulfide <=> L-Cysteine + Acetate (R00897, EC 2.5.1.47). Catalysed by cysteine synthase: BcrFT9_00073, BcrFT9_01515.

UDP-GlcA/GalA biosynthesis, UDP-Glc => UDP-GlcA => UDP-GalA (module M00999, complete in this genome):
Step 1: UDP-glucose <=> UDP-glucuronate. UDP-glucose + H2O + 2 NAD+ <=> UDP-glucuronate + 2 NADH + 2 H+ (R00286, EC 1.1.1.22). Catalysed by UDPglucose 6-dehydrogenase: BcrFT9_04159, BcrFT9_04214.
Step 2: UDP-glucuronate <=> UDP-D-galacturonate (R01385, EC 5.1.3.6). Catalysed by UDP-glucuronate 4-epimerase: BcrFT9_04213.

beta-Oxidation (module M00087, partly present):
Step 1: Palmitoyl-CoA <=> trans-Hexadec-2-enoyl-CoA. Reaction R01279. No gene is listed for this step.
Step 2: trans-Hexadec-2-enoyl-CoA <=> (S)-3-Hydroxyhexadecanoyl-CoA. (S)-3-Hydroxyhexadecanoyl-CoA <=> trans-Hexadec-2-enoyl-CoA + H2O (R04738, EC 4.2.1.17). Catalysed by enoyl-CoA hydratase: BcrFT9_03584.
Step 3: (S)-3-Hydroxyhexadecanoyl-CoA <=> 3-Oxopalmitoyl-CoA. (S)-3-Hydroxyhexadecanoyl-CoA + NAD+ <=> 3-Oxopalmitoyl-CoA + NADH + H+ (R04737, EC 1.1.1.35). Catalysed by 3-hydroxyacyl-CoA dehydrogenase: BcrFT9_04000.
Step 4: 3-Oxopalmitoyl-CoA <=> Tetradecanoyl-CoA + Acetyl-CoA. Tetradecanoyl-CoA + Acetyl-CoA <=> CoA + 3-Oxopalmitoyl-CoA (R03991, EC 2.3.1.16). Catalysed by acetyl-CoA acyltransferase: BcrFT9_03999.
Step 5: Tetradecanoyl-CoA <=> trans-Tetradec-2-enoyl-CoA. Reaction R03990. No gene is listed for this step.
Step 6: trans-Tetradec-2-enoyl-CoA <=> (S)-3-Hydroxytetradecanoyl-CoA. (S)-3-Hydroxytetradecanoyl-CoA <=> trans-Tetradec-2-enoyl-CoA + H2O (R04740, EC 4.2.1.17). Catalysed by enoyl-CoA hydratase: BcrFT9_03584.
Step 7: (S)-3-Hydroxytetradecanoyl-CoA <=> 3-Oxotetradecanoyl-CoA. (S)-3-Hydroxytetradecanoyl-CoA + NAD+ <=> 3-Oxotetradecanoyl-CoA + NADH (R04739, EC 1.1.1.35). Catalysed by 3-hydroxyacyl-CoA dehydrogenase: BcrFT9_04000.
Step 8: 3-Oxotetradecanoyl-CoA <=> Lauroyl-CoA + Acetyl-CoA. Lauroyl-CoA + Acetyl-CoA <=> CoA + 3-Oxotetradecanoyl-CoA (R03858, EC 2.3.1.16). Catalysed by acetyl-CoA acyltransferase: BcrFT9_03999.
Step 9: Lauroyl-CoA <=> 2-trans-Dodecenoyl-CoA. Reaction R03857. No gene is listed for this step.
Step 10: 2-trans-Dodecenoyl-CoA <=> (S)-3-Hydroxydodecanoyl-CoA. (S)-3-Hydroxydodecanoyl-CoA <=> 2-trans-Dodecenoyl-CoA + H2O (R04170, EC 4.2.1.17). Catalysed by enoyl-CoA hydratase: BcrFT9_03584.
Step 11: (S)-3-Hydroxydodecanoyl-CoA <=> 3-Oxododecanoyl-CoA. (S)-3-Hydroxydodecanoyl-CoA + NAD+ <=> 3-Oxododecanoyl-CoA + NADH + H+ (R04741, EC 1.1.1.35). Catalysed by 3-hydroxyacyl-CoA dehydrogenase: BcrFT9_04000.
Step 12: 3-Oxododecanoyl-CoA <=> Decanoyl-CoA + Acetyl-CoA. Decanoyl-CoA + Acetyl-CoA <=> CoA + 3-Oxododecanoyl-CoA (R04742, EC 2.3.1.16). Catalysed by acetyl-CoA acyltransferase: BcrFT9_03999.
Step 13: Decanoyl-CoA <=> trans-Dec-2-enoyl-CoA. Reaction R04754. No gene is listed for this step.
Step 14: trans-Dec-2-enoyl-CoA <=> (S)-Hydroxydecanoyl-CoA. (S)-Hydroxydecanoyl-CoA <=> trans-Dec-2-enoyl-CoA + H2O (R04744, EC 4.2.1.17). Catalysed by enoyl-CoA hydratase: BcrFT9_03584.
Step 15: (S)-Hydroxydecanoyl-CoA <=> 3-Oxodecanoyl-CoA. (S)-Hydroxydecanoyl-CoA + NAD+ <=> 3-Oxodecanoyl-CoA + NADH + H+ (R04743, EC 1.1.1.35). Catalysed by 3-hydroxyacyl-CoA dehydrogenase: BcrFT9_04000.
Step 16: 3-Oxodecanoyl-CoA <=> Octanoyl-CoA + Acetyl-CoA. Octanoyl-CoA + Acetyl-CoA <=> CoA + 3-Oxodecanoyl-CoA (R03778, EC 2.3.1.16). Catalysed by acetyl-CoA acyltransferase: BcrFT9_03999.
Step 17: Octanoyl-CoA <=> trans-Oct-2-enoyl-CoA. Reaction R03777. No gene is listed for this step.
Step 18: trans-Oct-2-enoyl-CoA <=> (S)-3-Hydroxyoctanoyl-CoA. (S)-3-Hydroxyoctanoyl-CoA <=> trans-Oct-2-enoyl-CoA + H2O (R04746, EC 4.2.1.17). Catalysed by enoyl-CoA hydratase: BcrFT9_03584.
Step 19: (S)-3-Hydroxyoctanoyl-CoA <=> 3-Oxooctanoyl-CoA. (S)-3-Hydroxyoctanoyl-CoA + NAD+ <=> 3-Oxooctanoyl-CoA + NADH + H+ (R04745, EC 1.1.1.35). Catalysed by 3-hydroxyacyl-CoA dehydrogenase: BcrFT9_04000.
Step 20: 3-Oxooctanoyl-CoA <=> Hexanoyl-CoA + Acetyl-CoA. Hexanoyl-CoA + Acetyl-CoA <=> CoA + 3-Oxooctanoyl-CoA (R04747, EC 2.3.1.16). Catalysed by acetyl-CoA acyltransferase: BcrFT9_03999.
Step 21: Hexanoyl-CoA <=> trans-Hex-2-enoyl-CoA. Reaction R04751. No gene is listed for this step.
Step 22: trans-Hex-2-enoyl-CoA <=> (S)-Hydroxyhexanoyl-CoA. Reaction R04749. No gene is listed for this step.
Step 23: (S)-Hydroxyhexanoyl-CoA <=> 3-Oxohexanoyl-CoA. (S)-Hydroxyhexanoyl-CoA + NAD+ <=> 3-Oxohexanoyl-CoA + NADH + H+ (R04748, EC 1.1.1.35). Catalysed by 3-hydroxyacyl-CoA dehydrogenase: BcrFT9_04000.
Step 24: 3-Oxohexanoyl-CoA <=> Butanoyl-CoA + Acetyl-CoA. Acetyl-CoA + Butanoyl-CoA <=> CoA + 3-Oxohexanoyl-CoA (R01177, EC 2.3.1.16, 2.3.1.9). Catalysed by acetyl-CoA C-acetyltransferase: BcrFT9_02769, BcrFT9_03134, BcrFT9_04289; acetyl-CoA acyltransferase: BcrFT9_03999.
Step 25: Butanoyl-CoA <=> Crotonoyl-CoA. Reaction R01175. No gene is listed for this step.
Step 26: Crotonoyl-CoA <=> (S)-3-Hydroxybutanoyl-CoA. (S)-3-Hydroxybutanoyl-CoA <=> Crotonoyl-CoA + H2O (R03026, EC 4.2.1.150, 4.2.1.17). Catalysed by short-chain-enoyl-CoA hydratase: BcrFT9_02000; enoyl-CoA hydratase: BcrFT9_03584.
Step 27: (S)-3-Hydroxybutanoyl-CoA <=> Acetoacetyl-CoA. (S)-3-Hydroxybutanoyl-CoA + NAD+ <=> Acetoacetyl-CoA + NADH + H+ (R01975, EC 1.1.1.35). Catalysed by 3-hydroxyacyl-CoA dehydrogenase: BcrFT9_04000.
Step 28: Acetoacetyl-CoA <=> Acetyl-CoA. 2 Acetyl-CoA <=> CoA + Acetoacetyl-CoA (R00238, EC 2.3.1.16, 2.3.1.9). Catalysed by acetyl-CoA C-acetyltransferase: BcrFT9_02769, BcrFT9_03134, BcrFT9_04289; acetyl-CoA acyltransferase: BcrFT9_03999.

Tetrahydrofolate biosynthesis, GTP => THF (module M00126, partly present):
Step 1: GTP <=> Formamidopyrimidine nucleoside triphosphate. Reaction R00428 (BcrFT9_01286), as in step 1 of module M00988.
Step 2: Formamidopyrimidine nucleoside triphosphate <=> 2,5-Diaminopyrimidine nucleoside triphosphate. Reaction R05046 (BcrFT9_01286), as in step 2 of module M00988.
Step 3: 2,5-Diaminopyrimidine nucleoside triphosphate <=> 2,5-Diamino-6-(5'-triphosphoryl-3',4'-trihydroxy-2'-oxopentyl)-amino-4-oxopyrimidine. Reaction R05048 (BcrFT9_01286), as in step 3 of module M00988.
Step 4: 2,5-Diamino-6-(5'-triphosphoryl-3',4'-trihydroxy-2'-oxopentyl)-amino-4-oxopyrimidine <=> 7,8-Dihydroneopterin 3'-triphosphate. Reaction R04639 (BcrFT9_01286), as in step 4 of module M00988.
Step 5: 7,8-Dihydroneopterin 3'-triphosphate <=> Dihydroneopterin phosphate. Reaction R04638. No gene is listed for this step.
Step 6: Dihydroneopterin phosphate <=> 7,8-Dihydroneopterin. Reaction R04621. No gene is listed for this step.
  Alternative to steps 5-6: 7,8-Dihydroneopterin 3'-triphosphate <=> 7,8-Dihydroneopterin. 7,8-Dihydroneopterin 3'-triphosphate + 3 H2O <=> 7,8-Dihydroneopterin + 3 Orthophosphate (R04620, EC 3.1.3.1). Catalysed by alkaline phosphatase: BcrFT9_03419.
Step 7: 7,8-Dihydroneopterin <=> 6-(Hydroxymethyl)-7,8-dihydropterin. 7,8-Dihydroneopterin <=> Glycolaldehyde + 6-(Hydroxymethyl)-7,8-dihydropterin (R03504, EC 4.1.2.25). Catalysed by 7,8-dihydroneopterin aldolase/epimerase/oxygenase: BcrFT9_00078.
Step 8: 6-(Hydroxymethyl)-7,8-dihydropterin <=> 6-Hydroxymethyl-7,8-dihydropterin diphosphate. Reaction R03503. No gene is listed for this step.
Step 9: From the product of step 7: 6-(Hydroxymethyl)-7,8-dihydropterin <=> Dihydropteroate. 6-(Hydroxymethyl)-7,8-dihydropterin + 4-Aminobenzoate <=> Dihydropteroate + H2O (R03066, EC 2.5.1.15). Catalysed by dihydropteroate synthase: BcrFT9_00077.
Step 10: From the product of step 8: 6-Hydroxymethyl-7,8-dihydropterin diphosphate <=> Dihydropteroate. 6-Hydroxymethyl-7,8-dihydropterin diphosphate + 4-Aminobenzoate <=> Diphosphate + Dihydropteroate (R03067, EC 2.5.1.15). Catalysed by dihydropteroate synthase: BcrFT9_00077.
Step 11: Dihydropteroate <=> Dihydrofolate. ATP + Dihydropteroate + L-Glutamate <=> ADP + Orthophosphate + Dihydrofolate (R02237, EC 6.3.2.12, 6.3.2.17). Catalysed by dihydrofolate synthase / folylpolyglutamate synthase: BcrFT9_03522.
Step 12: Dihydrofolate <=> Tetrahydrofolate. Tetrahydrofolate + NAD+ <=> Dihydrofolate + NADH + H+ (R00936, EC 1.5.1.3). Catalysed by dihydrofolate reductase: BcrFT9_01783. Alternatively: Tetrahydrofolate + NADP+ <=> Dihydrofolate + NADPH + H+ (R00939, EC 1.5.1.3). Catalysed by dihydrofolate reductase: BcrFT9_01783.

De novo purine biosynthesis, PRPP + glutamine => IMP (module M00048, partly present):
Step 1: 5-Phospho-alpha-D-ribose 1-diphosphate + L-Glutamine <=> 5-Phosphoribosylamine. 5-Phosphoribosylamine + Diphosphate + L-Glutamate <=> L-Glutamine + 5-Phospho-alpha-D-ribose 1-diphosphate + H2O (R01072, EC 2.4.2.14). Catalysed by amidophosphoribosyltransferase: BcrFT9_00309.
Step 2: 5-Phosphoribosylamine <=> 5'-Phosphoribosylglycinamide. ATP + 5-Phosphoribosylamine + Glycine <=> ADP + Orthophosphate + 5'-Phosphoribosylglycinamide (R04144, EC 6.3.4.13). Catalysed by phosphoribosylamine---glycine ligase: BcrFT9_00313.
Step 3: 5'-Phosphoribosylglycinamide <=> 5'-Phosphoribosyl-N-formylglycinamide. 10-Formyltetrahydrofolate + 5'-Phosphoribosylglycinamide <=> Tetrahydrofolate + 5'-Phosphoribosyl-N-formylglycinamide (R04325, EC 2.1.2.2). Catalysed by phosphoribosylglycinamide formyltransferase 1: BcrFT9_00311.
Step 4: 5'-Phosphoribosyl-N-formylglycinamide <=> 2-(Formamido)-N1-(5'-phosphoribosyl)acetamidine. ATP + 5'-Phosphoribosyl-N-formylglycinamide + L-Glutamine + H2O <=> ADP + Orthophosphate + 2-(Formamido)-N1-(5'-phosphoribosyl)acetamidine + L-Glutamate (R04463, EC 6.3.5.3). Catalysed by phosphoribosylformylglycinamidine synthase subunit PurS: BcrFT9_00306; phosphoribosylformylglycinamidine synthase subunit PurQ / glutaminase: BcrFT9_00307; phosphoribosylformylglycinamidine synthase subunit PurL: BcrFT9_00308.
Step 5: 2-(Formamido)-N1-(5'-phosphoribosyl)acetamidine <=> Aminoimidazole ribotide. ATP + 2-(Formamido)-N1-(5'-phosphoribosyl)acetamidine <=> ADP + Orthophosphate + Aminoimidazole ribotide (R04208, EC 6.3.3.1). Catalysed by phosphoribosylformylglycinamidine cyclo-ligase: BcrFT9_00310.
Step 6: Aminoimidazole ribotide <=> 5-Carboxyamino-1-(5-phospho-D-ribosyl)imidazole. ATP + Aminoimidazole ribotide + HCO3- <=> ADP + Orthophosphate + 5-Carboxyamino-1-(5-phospho-D-ribosyl)imidazole (R07404, EC 6.3.4.18). Catalysed by 5-(carboxyamino)imidazole ribonucleotide synthase: BcrFT9_00303.
Step 7: 5-Carboxyamino-1-(5-phospho-D-ribosyl)imidazole <=> 1-(5-Phospho-D-ribosyl)-5-amino-4-imidazolecarboxylate. Reaction R07405. No gene is listed for this step.
Step 8: 1-(5-Phospho-D-ribosyl)-5-amino-4-imidazolecarboxylate <=> 1-(5'-Phosphoribosyl)-5-amino-4-(N-succinocarboxamide)-imidazole. ATP + 1-(5-Phospho-D-ribosyl)-5-amino-4-imidazolecarboxylate + L-Aspartate <=> ADP + Orthophosphate + 1-(5'-Phosphoribosyl)-5-amino-4-(N-succinocarboxamide)-imidazole (R04591, EC 6.3.2.6). Catalysed by phosphoribosylaminoimidazole-succinocarboxamide synthase: BcrFT9_00305.
Step 9: 1-(5'-Phosphoribosyl)-5-amino-4-(N-succinocarboxamide)-imidazole <=> 1-(5'-Phosphoribosyl)-5-amino-4-imidazolecarboxamide. 1-(5'-Phosphoribosyl)-5-amino-4-(N-succinocarboxamide)-imidazole <=> Fumarate + 1-(5'-Phosphoribosyl)-5-amino-4-imidazolecarboxamide (R04559, EC 4.3.2.2). Catalysed by adenylosuccinate lyase: BcrFT9_00304.
Step 10: 1-(5'-Phosphoribosyl)-5-amino-4-imidazolecarboxamide <=> 1-(5'-Phosphoribosyl)-5-formamido-4-imidazolecarboxamide. 10-Formyltetrahydrofolate + 1-(5'-Phosphoribosyl)-5-amino-4-imidazolecarboxamide <=> Tetrahydrofolate + 1-(5'-Phosphoribosyl)-5-formamido-4-imidazolecarboxamide (R04560, EC 2.1.2.3). Catalysed by phosphoribosylaminoimidazolecarboxamide formyltransferase / IMP cyclohydrolase: BcrFT9_00312.
Step 11: 1-(5'-Phosphoribosyl)-5-formamido-4-imidazolecarboxamide <=> IMP. IMP + H2O <=> 1-(5'-Phosphoribosyl)-5-formamido-4-imidazolecarboxamide (R01127, EC 3.5.4.10). Catalysed by phosphoribosylaminoimidazolecarboxamide formyltransferase / IMP cyclohydrolase: BcrFT9_00312.

Catechol meta-cleavage, catechol => acetyl-CoA / 4-methylcatechol => propanoyl-CoA (module M00569, partly present):
Step 1: Catechol <=> 2-Hydroxymuconate semialdehyde. Catechol + Oxygen <=> 2-Hydroxymuconate semialdehyde (R00816, EC 1.13.11.2). Catalysed by catechol 2,3-dioxygenase: BcrFT9_02691, BcrFT9_03431.
Step 2: 2-Hydroxymuconate semialdehyde <=> 2-Hydroxymuconate. 2-Hydroxymuconate semialdehyde + NAD+ + H2O <=> 2-Hydroxymuconate + NADH + H+ (R02762, EC 1.2.1.85). Catalysed by aminomuconate-semialdehyde/2-hydroxymuconate-6-semialdehyde dehydrogenase: BcrFT9_01687.
Step 3: 2-Hydroxymuconate <=> gamma-Oxalocrotonate (R03966, EC 5.3.2.6). Catalysed by 4-oxalocrotonate tautomerase: BcrFT9_01691, BcrFT9_04319.
Step 4: gamma-Oxalocrotonate <=> 2-Hydroxy-2,4-pentadienoate. gamma-Oxalocrotonate <=> 2-Hydroxy-2,4-pentadienoate + CO2 (R02602, EC 4.1.1.77). Catalysed by 2-oxo-3-hexenedioate decarboxylase: BcrFT9_01690.
Step 5: 2-Hydroxy-2,4-pentadienoate <=> 4-Hydroxy-2-oxopentanoate. Reaction R02601. No gene is listed for this step.
Step 6: 4-Hydroxy-2-oxopentanoate <=> Pyruvate + Acetaldehyde. Acetaldehyde + Pyruvate <=> 4-Hydroxy-2-oxopentanoate (R00750, EC 4.1.3.39). Catalysed by 4-hydroxy 2-oxovalerate aldolase: BcrFT9_01689.
Step 7: Acetaldehyde <=> Acetyl-CoA. Acetaldehyde + CoA + NAD+ <=> Acetyl-CoA + NADH + H+ (R00228, EC 1.2.1.10). Catalysed by acetaldehyde dehydrogenase: BcrFT9_01688.
Step 8: New starting compound: 4-Methylcatechol <=> 2-Hydroxy-5-methyl-cis,cis-muconic semialdehyde. 4-Methylcatechol + Oxygen <=> 2-Hydroxy-5-methyl-cis,cis-muconic semialdehyde (R05295, EC 1.13.11.2). Catalysed by catechol 2,3-dioxygenase: BcrFT9_02691, BcrFT9_03431.
Step 9: 2-Hydroxy-5-methyl-cis,cis-muconic semialdehyde <=> 2-Hydroxy-5-methyl-cis,cis-muconate. 2-Hydroxy-5-methyl-cis,cis-muconic semialdehyde + NAD+ + H2O <=> 2-Hydroxy-5-methyl-cis,cis-muconate + NADH + H+ (R05353, EC 1.2.1.85). Catalysed by aminomuconate-semialdehyde/2-hydroxymuconate-6-semialdehyde dehydrogenase: BcrFT9_01687.
Step 10: 2-Hydroxy-5-methyl-cis,cis-muconate <=> 2-Oxo-5-methyl-cis-muconate (R05389, EC 5.3.2.6). Catalysed by 4-oxalocrotonate tautomerase: BcrFT9_01691, BcrFT9_04319.
Step 11: 2-Oxo-5-methyl-cis-muconate <=> 2-Hydroxy-cis-hex-2,4-dienoate. 2-Oxo-5-methyl-cis-muconate <=> 2-Hydroxy-cis-hex-2,4-dienoate + CO2 (R05374, EC 4.1.1.77). Catalysed by 2-oxo-3-hexenedioate decarboxylase: BcrFT9_01690.
Step 12: 2-Hydroxy-cis-hex-2,4-dienoate <=> 4-Hydroxy-2-oxohexanoic acid. Reaction R05864. No gene is listed for this step.
Step 13: 4-Hydroxy-2-oxohexanoic acid <=> Pyruvate + Propanal. Reaction R05298. No gene is listed for this step.
Step 14: Propanal <=> Propanoyl-CoA. Reaction R09097. No gene is listed for this step.

Valine/isoleucine biosynthesis, pyruvate => valine / 2-oxobutanoate => isoleucine (module M00019, partly present):
Step 1: Pyruvate <=> (S)-2-Acetolactate. (S)-2-Acetolactate + CO2 <=> 2 Pyruvate (R00226, EC 2.2.1.6). Catalysed by acetolactate synthase I/II/III large subunit: BcrFT9_00788; acetolactate synthase I/III small subunit: BcrFT9_01183.
Step 2: (S)-2-Acetolactate <=> 3-Hydroxy-3-methyl-2-oxobutanoic acid (R05071, EC 1.1.1.86). Catalysed by ketol-acid reductoisomerase: BcrFT9_01184, BcrFT9_01524.
Step 3: 3-Hydroxy-3-methyl-2-oxobutanoic acid => (R)-2,3-Dihydroxy-3-methylbutanoate. (R)-2,3-Dihydroxy-3-methylbutanoate + NADP+ <=> 3-Hydroxy-3-methyl-2-oxobutanoic acid + NADPH + H+ (R04440, EC 1.1.1.86). Catalysed by ketol-acid reductoisomerase: BcrFT9_01184, BcrFT9_01524.
  Alternative to steps 2-3: (S)-2-Acetolactate => (R)-2,3-Dihydroxy-3-methylbutanoate. (R)-2,3-Dihydroxy-3-methylbutanoate + NADP+ <=> (S)-2-Acetolactate + NADPH + H+ (R04439, EC 1.1.1.86). Catalysed by ketol-acid reductoisomerase: BcrFT9_01184, BcrFT9_01524.
Step 4: (R)-2,3-Dihydroxy-3-methylbutanoate <=> 3-Methyl-2-oxobutanoic acid. Reaction R04441. No gene is listed for this step.
Step 5: 3-Methyl-2-oxobutanoic acid <=> L-Valine. Reaction R01214 (BcrFT9_01182, BcrFT9_01522), as in step 1 of module M00119.
Step 6: New starting compound: 2-Oxobutanoate <=> (S)-2-Aceto-2-hydroxybutanoate. Pyruvate + 2-Oxobutanoate <=> (S)-2-Aceto-2-hydroxybutanoate + CO2 (R08648, EC 2.2.1.6). Catalysed by acetolactate synthase I/II/III large subunit: BcrFT9_00788; acetolactate synthase I/III small subunit: BcrFT9_01183.
Step 7: (S)-2-Aceto-2-hydroxybutanoate <=> (R)-3-Hydroxy-3-methyl-2-oxopentanoate (R05069, EC 1.1.1.86). Catalysed by ketol-acid reductoisomerase: BcrFT9_01184, BcrFT9_01524.
Step 8: (R)-3-Hydroxy-3-methyl-2-oxopentanoate => (R)-2,3-Dihydroxy-3-methylpentanoate. (R)-2,3-Dihydroxy-3-methylpentanoate + NADP+ <=> (R)-3-Hydroxy-3-methyl-2-oxopentanoate + NADPH + H+ (R05068, EC 1.1.1.86). Catalysed by ketol-acid reductoisomerase: BcrFT9_01184, BcrFT9_01524.
Step 9: (R)-2,3-Dihydroxy-3-methylpentanoate <=> (S)-3-Methyl-2-oxopentanoic acid. Reaction R05070. No gene is listed for this step.
Step 10: (S)-3-Methyl-2-oxopentanoic acid <=> L-Isoleucine. L-Isoleucine + 2-Oxoglutarate <=> (S)-3-Methyl-2-oxopentanoic acid + L-Glutamate (R02199, EC 2.6.1.42). Catalysed by branched-chain amino acid aminotransferase: BcrFT9_01182, BcrFT9_01522.

Histidine biosynthesis, PRPP => histidine (module M00026, partly present):
Step 1: 5-Phospho-alpha-D-ribose 1-diphosphate <=> 1-(5-Phospho-D-ribosyl)-ATP. 1-(5-Phospho-D-ribosyl)-ATP + Diphosphate <=> ATP + 5-Phospho-alpha-D-ribose 1-diphosphate (R01071, EC 2.4.2.17). Catalysed by ATP phosphoribosyltransferase: BcrFT9_01190; ATP phosphoribosyltransferase regulatory subunit: BcrFT9_01189.
Step 2: 1-(5-Phospho-D-ribosyl)-ATP <=> Phosphoribosyl-AMP. 1-(5-Phospho-D-ribosyl)-ATP + H2O <=> Phosphoribosyl-AMP + Diphosphate (R04035, EC 3.6.1.31). Catalysed by phosphoribosyl-ATP pyrophosphohydrolase: BcrFT9_01197.
Step 3: Phosphoribosyl-AMP <=> 5-(5-Phospho-D-ribosylaminoformimino)-1-(5-phosphoribosyl)-imidazole-4-carboxamide. Phosphoribosyl-AMP + H2O <=> 5-(5-Phospho-D-ribosylaminoformimino)-1-(5-phosphoribosyl)-imidazole-4-carboxamide (R04037, EC 3.5.4.19). Catalysed by phosphoribosyl-AMP cyclohydrolase: BcrFT9_01196.
Step 4: 5-(5-Phospho-D-ribosylaminoformimino)-1-(5-phosphoribosyl)-imidazole-4-carboxamide <=> N-(5'-Phospho-D-1'-ribulosylformimino)-5-amino-1-(5''-phospho-D-ribosyl)-4-imidazolecarboxamide (R04640, EC 5.3.1.16). Catalysed by phosphoribosylformimino-5-aminoimidazole carboxamide ribotide isomerase: BcrFT9_01194.
